One subsystem of 29385.324 (emmamglass/PATHGENN), a genome-scale metabolic model of Staphylococcus saprophyticus: 11 reactions and 19 genes.
The model file names no subsystems; reactions are grouped by the subsystem or pathway that their identifiers have in BiGG, VMH, KEGG or MetaCyc, so a group may be only a fragment of its pathway.
Gene identifiers with a prefix, such as bce:BC4378, appear to be sequence matches in KEGG and can belong to other species.

- S-Adenosyl-L-methionine + Caffeoyl-CoA <=> S-Adenosyl-homocysteine + Feruloyl-CoA + H+ in the cytosol. Caffeoyl-CoA O-methyltransferase (EC 2.1.1.104), encoded by bce:BC4378.
- Hippurate + H2O <=> Benzoate + Glycine in the cytosol. N-Benzoylglycine amidohydrolase (EC 3.5.1.32), encoded by avi:Avi_4372 or aak:AA2016_6286 or bapi:BBC0122_000760 or aza:AZKH_p0013 or ngg:RG540_CH38170.
- Acetyl-CoA + Succinyl-CoA <=> 3-Oxoadipyl-CoA + CoA in the cytosol. Succinyl-CoA:acetyl-CoA C-acyltransferase (EC 2.3.1.-, 2.3.1.16, 2.3.1.174), encoded by ssp:SSP2423.
- 2-Phenylacetamide + H2O + H+ <=> NH3 + PACT in the cytosol. 2-phenylacetamide amidohydrolase (EC 3.5.1.4), encoded by vei:Veis_0353 or lagg:B0E33_10030.
- PACT + ATP + CoA => Phenylacetyl-CoA + PPi + AMP + 2 H+ in the cytosol. Phenylacetate-Coa Ligase (EC 6.2.1.30), encoded by dwd:DSCW_47150 or dba:Dbac_1405.
- 2 Chinone + H2O + Phenylacetyl-CoA <=> Phenylglyoxylyl-CoA + 2 Quinol in the cytosol. phenylacetyl-CoA:quinone oxidoreductase (EC 1.17.5.1), encoded by tcl:Tchl_0105.
- H2O + Phenylglyoxylyl-CoA => Benzoylformate + CoA + H+ in the cytosol. phenylglyoxylyl-CoA hydrolase (EC 3.1.2.25), encoded by tcl:Tchl_0105.
- Oxopent-4-enoate + H2O <=> 4-Hydroxy-2-oxovalerate in the cytosol. 2-oxopent-4-enoate hydratase (EC 4.2.1.80), encoded by ebw:BWG_0239.
- (3S)-3-Hydroxyadipyl-CoA <=> 5-Carboxy-2-pentenoyl-CoA + H2O in the cytosol. 2,3-Dehydroadipyl-Coa Hydratase (EC 4.2.1.17), encoded by dex:HWD60_13890.
- D-Phenylalanine + 2-Oxoglutarate <=> Phenylpyruvate + D-Glutamate in the cytosol. D-Phenylalanine:2-oxoglutarate aminotransferase (EC 2.6.1.21), encoded by ssp:SSP1013.
- L-Glutamate + Phenylpyruvate <=> 2-Oxoglutarate + L-Phenylalanine in the cytosol. Phenylalanine Transaminase (EC 2.6.1.1, 2.6.1.5, 2.6.1.57), encoded by ssp:SSP0428 or mdv:C5Q96_00430 or ssp:SSP1995 or tphg:FUT81_09625.

Genes: bce:BC4378, avi:Avi_4372, aak:AA2016_6286, bapi:BBC0122_000760, aza:AZKH_p0013, ngg:RG540_CH38170, ssp:SSP1013, ssp:SSP2423, dwd:DSCW_47150, dba:Dbac_1405, vei:Veis_0353, lagg:B0E33_10030, ssp:SSP0428, mdv:C5Q96_00430, ssp:SSP1995, tphg:FUT81_09625, tcl:Tchl_0105, ebw:BWG_0239, dex:HWD60_13890

Subsystem: Phenylalanine metabolism